Cellulose Metabolism in Thermotoga maritima MSB8
Subsystem of iLJ478_20260310_9764 (ranaabarghout/kinGEMs), a genome-scale metabolic model of Thermotoga maritima MSB8. It holds 4 reactions and 4 genes.
The model file names no subsystems; reactions are grouped by the subsystem or pathway that their identifiers have in BiGG, VMH, KEGG or MetaCyc, so a group may be only a fragment of its pathway.

1. Celluase
   Cellulose (n=6 repeating units) + 2 H2O → 3 Cellobiose  (cytosol)
   Genes: TM1524

2. Cellobiose phosphorylase, EC 2.4.1.20
   Cellobiose + Phosphate → D-Glucose 1-phosphate + D-Glucose  (cytosol)
   Genes: TM1848

3. Celluase
   Cellulose (n=4 repeating units) + H2O → 2 Cellobiose  (cytosol)
   Genes: TM1524

4. Endoglucanase (beta-1,4 glc) (extracellular)
   Celluose (n=500 repeating units, beta-1,4 glc) + 124 H2O → 125 Cellulose (n=4 repeating units)  (extracellular space)
   Genes: TM1525 or TM0305